Phospholipid Biosynthesis CL(18:0/16:0/18:0/16:0) (SMP0001782, PW001767)

Organism: Escherichia coli
Category: Metabolite Pathway / Metabolic

Reactions and transport
1. Dihydroxyacetone phosphate + Hydrogen Ion + NADPH => NADP + Glycerol 3-phosphate; enzyme: glycerol-3-phosphate dehydrogenase (aerobic) (gpsA); EC 1.1.1.94
2. Acyl carrier protein (acpP) + Glycerol 3-phosphate => Acyl carrier protein (acpP) + LPA(18:1(9Z)/0:0); enzyme: Glycerol-3-phosphate acyltransferase (plsB)
3. LPA(18:1(9Z)/0:0) + Stearoyl-CoA => Coenzyme A + DG(19:1(9Z)/18:1(9Z)/0:0); enzyme: 1-acyl-sn-glycerol-3-phosphate acyltransferase (plsC)
4. Acyl carrier protein (acpP) + LPA(18:1(9Z)/0:0) => Acyl carrier protein (acpP) + DG(19:1(9Z)/18:1(9Z)/0:0); enzyme: 1-acyl-sn-glycerol-3-phosphate acyltransferase (plsC)
5. Octadecenoyl-CoA (N-C18:1CoA) + Glycerol 3-phosphate => Coenzyme A + LPA(18:1(9Z)/0:0); enzyme: Glycerol-3-phosphate acyltransferase (plsB)
6. Cytidine triphosphate + Hydrogen Ion + DG(18:0/16:0/0:0) => CDP-DG(18:0/16:0) + Pyrophosphate; enzyme: Phosphatidate cytidylyltransferase (cdsA)
7. L-Serine + CDP-DG(18:0/16:0) => Cytidine monophosphate + Hydrogen Ion + PS(18:0/16:0); enzyme: CDP-diacylglycerol--serine O-phosphatidyltransferase (pssA)
8. Hydrogen Ion + PS(18:0/16:0) => PE(18:0/16:0) + Carbon dioxide; enzyme: Phosphatidylserine decarboxylase proenzyme (psd)

Linked pathways
glycolysis and pyruvate dehydrogenase (SMP00807)

Proteins
1-acyl-sn-glycerol-3-phosphate acyltransferase (plsC, P26647); Glycerol-3-phosphate dehydrogenase [NAD(P)+] (gpsA, P0A6S7); CDP-diacylglycerol--serine O-phosphatidyltransferase (pssA, P23830); Acyl carrier protein (acpP, P0A6A8); Glycerol-3-phosphate acyltransferase (plsB, P0A7A7); Phosphatidate cytidylyltransferase (cdsA, P0ABG1); Phosphatidylserine decarboxylase proenzyme (psd, P0A8K1)

Metabolites
CDP-DG(18:0/16:0); Carbon dioxide; Coenzyme A; Cytidine monophosphate; Cytidine triphosphate; DG(18:0/16:0/0:0); DG(19:1(9Z)/18:1(9Z)/0:0); Dihydroxyacetone phosphate; Glycerol 3-phosphate; Hydrogen Ion; L-Serine; LPA(18:1(9Z)/0:0); NADP; NADPH; Octadecenoyl-CoA (N-C18:1CoA); PE(18:0/16:0); PS(18:0/16:0); Pyrophosphate; Stearoyl-CoA

Description
Phospholipids are membrane components in E. coli. The major phospholipids of E. coli are phosphatidylethanolamine, phosphatidylglycerol, and cardiolipin. All phospholipids contain sn-glycerol-3-phosphate esterified with fatty acids at the sn-1 and sn-2 positions. The reaction starts from a glycerone phosphate (dihydroxyacetone phosphate) produced in glycolysis. The glycerone phosphate is transformed into an sn-glycerol 3-phosphate (glycerol 3 phosphate) by NADPH-driven glycerol-3-phosphate dehydrogenase. sn-Glycerol 3-phosphate is transformed to a 1-acyl-sn-glycerol 3-phosphate (lysophosphatidic acid). This can be achieved by an sn-glycerol-3-phosphate acyltransferase that interacts either with a long-chain acyl-CoA or with an acyl-[acp]. The 1-acyl-sn-glycerol 3-phosphate is transformed into a 1,2-diacyl-sn-glycerol 3-phosphate (phosphatidic acid) through a 1-acylglycerol-3-phosphate O-acyltransferase. This compound is then converted into a CPD-diacylglycerol through a CTP phosphatidate cytididyltransferase. CPD-diacylglycerol can be transformed either into an L-1-phosphatidylserine or an L-1-phosphatidylglycerol-phosphate through a phosphatidylserine synthase or a phosphatidylglycerophosphate synthase, respectively. The L-1-phosphatidylserine transforms into L-1-phosphatidylethanolamine through a phosphatidylserine decarboxylase. On the other hand, L-1-phosphatidylglycerol-phosphate gets transformed into an L-1-phosphatidyl-glycerol through a phosphatidylglycerophosphatase. These 2 products combine to produce a cardiolipin and an ethanolamine. The L-1 phosphatidyl-glycerol can also interact with cardiolipin synthase resulting in a glycerol and a cardiolipin.

References
PMID 26443744, PMID 8041620, PMID 9278503, PMID 16738553, PMID 10074094, PMID 6251087, PMID 6997313, PMID 1557036, PMID 2995358, PMID 2002065, PMID 9205837, PMID 3042771, PMID 7610040, PMID 3003065, PMID 8195097, PMID 9097040, PMID 2846511, PMID 8940025